RBA model of TFA model of The Consensus Genome-Scale Metabolic Model of Yeast (SchubertP/DeleteriousGenes): Reactions with no subsystem (part 35 of 103)
Organism: Saccharomyces cerevisiae S288C
8844 reactions and 1384 genes.

- 0.045 Ala-tRNA(Ala) + 2.1 GTP + 3.15 H2O + 0.016 Cys-tRNA(Cys) + 0.076 Asp-tRNA(Asp) + 0.075 Glu-tRNA(Glu) + 0.037 Phe-tRNA(Phe) + 0.045 Gly-tRNA(Gly) + 0.038 His-tRNA(His) + 0.054 Ile-tRNA(Ile) + 0.084 Lys-tRNA(Lys) + 0.085 Leu-tRNA(Leu) + 0.02 Met-tRNA(Met) + 0.084 Asn-tRNA(Asn) + 0.044 Pro-tRNA(Pro) + 0.041 Gln-tRNA(Gln) + 0.054 Arg-tRNA(Arg) + 0.112 Ser-tRNA(Ser) + 0.058 Thr-tRNA(Thr) + 0.044 Val-tRNA(Val) + 0.008 Trp-tRNA(Trp) + 0.03 Tyr-tRNA(Tyr) + 1.05 ATP → 0.045 tRNA(Ala) + 2.1 GDP + 3.15 phosphate + 4.2 H+ + 0.016 tRNA(Cys) + 0.076 tRNA(Asp) + 0.075 tRNA(Glu) + 0.037 tRNA(Phe) + 0.045 tRNA(Gly) + 0.038 tRNA(His) + 0.054 tRNA(Ile) + 0.084 tRNA(Lys) + 0.085 tRNA(Leu) + 0.02 tRNA(Met) + 0.084 tRNA(Asn) + 0.044 tRNA(Pro) + 0.041 tRNA(Gln) + 0.054 tRNA(Arg) + 0.112 tRNA(Ser) + 0.058 tRNA(Thr) + 0.044 tRNA(Val) + 0.008 tRNA(Trp) + 0.03 tRNA(Tyr) + 1.05 capacity pm_translation + 1.05 ADP + 0.0525 capacity pm_folding + macromolecule YDR017C (Q12494) in the cytoplasm. production reaction for YDR017C (µmol), no gene assigned.
- macromolecule YDR017C (Q12494) [cytoplasm] + 56.34 fwd efficiency r_0358_enzyme [cytoplasm] → 1.05 compartment density for c [cytoplasm] + 1.05 compartment density for cell [cell]. r_0358_enzyme concentration (µmol), encoded by KCS1 [YDR017C].
- macromolecule YDR017C (Q12494) [cytoplasm] + 103.788 fwd efficiency r_0083_enzyme [cytoplasm] → 1.05 compartment density for c [cytoplasm] + 1.05 compartment density for cell [cell]. r_0083_enzyme concentration (µmol), encoded by KCS1 [YDR017C].
- macromolecule YDR017C (Q12494) [cytoplasm] + 56.34 fwd efficiency r_0074_enzyme [cytoplasm] → 1.05 compartment density for c [cytoplasm] + 1.05 compartment density for cell [cell]. r_0074_enzyme concentration (µmol), encoded by KCS1 [YDR017C].
- macromolecule YDR017C (Q12494) [cytoplasm] + 56.34 fwd efficiency r_0093_enzyme [cytoplasm] → 1.05 compartment density for c [cytoplasm] + 1.05 compartment density for cell [cell]. r_0093_enzyme concentration (µmol), encoded by KCS1 [YDR017C].
- 0.027 Ala-tRNA(Ala) [cytoplasm] + 0.8 GTP [cytoplasm] + 1.6 H2O [cytoplasm] + 0.003 Cys-tRNA(Cys) [cytoplasm] + 0.02 Asp-tRNA(Asp) [cytoplasm] + 0.022 Glu-tRNA(Glu) [cytoplasm] + 0.017 Phe-tRNA(Phe) [cytoplasm] + 0.033 Gly-tRNA(Gly) [cytoplasm] + 0.011 His-tRNA(His) [cytoplasm] + 0.02 Ile-tRNA(Ile) [cytoplasm] + 0.034 Lys-tRNA(Lys) [cytoplasm] + 0.043 Leu-tRNA(Leu) [cytoplasm] + 0.008 Met-tRNA(Met) [cytoplasm] + 0.02 Asn-tRNA(Asn) [cytoplasm] + 0.018 Pro-tRNA(Pro) [cytoplasm] + 0.016 Gln-tRNA(Gln) [cytoplasm] + 0.014 Arg-tRNA(Arg) [cytoplasm] + 0.024 Ser-tRNA(Ser) [cytoplasm] + 0.023 Thr-tRNA(Thr) [cytoplasm] + 0.028 Val-tRNA(Val) [cytoplasm] + 0.004 Trp-tRNA(Trp) [cytoplasm] + 0.015 Tyr-tRNA(Tyr) [cytoplasm] + 0.8 ATP [cytoplasm] + 0.4 ATP [mitochondrion] + 0.4 H2O [mitochondrion] → 0.027 tRNA(Ala) [cytoplasm] + 0.8 GDP [cytoplasm] + 1.6 phosphate [cytoplasm] + 2 H+ [cytoplasm] + 0.003 tRNA(Cys) [cytoplasm] + 0.02 tRNA(Asp) [cytoplasm] + 0.022 tRNA(Glu) [cytoplasm] + 0.017 tRNA(Phe) [cytoplasm] + 0.033 tRNA(Gly) [cytoplasm] + 0.011 tRNA(His) [cytoplasm] + 0.02 tRNA(Ile) [cytoplasm] + 0.034 tRNA(Lys) [cytoplasm] + 0.043 tRNA(Leu) [cytoplasm] + 0.008 tRNA(Met) [cytoplasm] + 0.02 tRNA(Asn) [cytoplasm] + 0.018 tRNA(Pro) [cytoplasm] + 0.016 tRNA(Gln) [cytoplasm] + 0.014 tRNA(Arg) [cytoplasm] + 0.024 tRNA(Ser) [cytoplasm] + 0.023 tRNA(Thr) [cytoplasm] + 0.028 tRNA(Val) [cytoplasm] + 0.004 tRNA(Trp) [cytoplasm] + 0.015 tRNA(Tyr) [cytoplasm] + 0.4 capacity pm_translation [cytoplasm] + 0.8 ADP [cytoplasm] + 0.02 capacity pm_folding [cytoplasm] + 0.02 capacity pm_tom_translocation [cytoplasm] + 0.4 ADP [mitochondrion] + 0.4 phosphate [mitochondrion] + 0.4 H+ [mitochondrion] + 0.02 capacity pm_tim23_translocation [cytoplasm] + macromolecule YDR019C (P48015) [mitochondrion]. production reaction for YDR019C (µmol), no gene assigned.
- 0.012 Ala-tRNA(Ala) + 0.464 GTP + 0.696 H2O + 0.002 Cys-tRNA(Cys) + 0.022 Asp-tRNA(Asp) + 0.016 Glu-tRNA(Glu) + 0.005 Phe-tRNA(Phe) + 0.011 Gly-tRNA(Gly) + 0.004 His-tRNA(His) + 0.026 Ile-tRNA(Ile) + 0.015 Lys-tRNA(Lys) + 0.021 Leu-tRNA(Leu) + 0.006 Met-tRNA(Met) + 0.021 Asn-tRNA(Asn) + 0.005 Pro-tRNA(Pro) + 0.009 Gln-tRNA(Gln) + 0.011 Arg-tRNA(Arg) + 0.012 Ser-tRNA(Ser) + 0.01 Thr-tRNA(Thr) + 0.012 Val-tRNA(Val) + 0.001 Trp-tRNA(Trp) + 0.011 Tyr-tRNA(Tyr) + 0.232 ATP → 0.012 tRNA(Ala) + 0.464 GDP + 0.696 phosphate + 0.928 H+ + 0.002 tRNA(Cys) + 0.022 tRNA(Asp) + 0.016 tRNA(Glu) + 0.005 tRNA(Phe) + 0.011 tRNA(Gly) + 0.004 tRNA(His) + 0.026 tRNA(Ile) + 0.015 tRNA(Lys) + 0.021 tRNA(Leu) + 0.006 tRNA(Met) + 0.021 tRNA(Asn) + 0.005 tRNA(Pro) + 0.009 tRNA(Gln) + 0.011 tRNA(Arg) + 0.012 tRNA(Ser) + 0.01 tRNA(Thr) + 0.012 tRNA(Val) + 0.001 tRNA(Trp) + 0.011 tRNA(Tyr) + 0.232 capacity pm_translation + 0.232 ADP + 0.0116 capacity pm_folding + macromolecule YDR020C (Q12084) in the cytoplasm. production reaction for YDR020C (µmol), no gene assigned.
- macromolecule YDR020C (Q12084) [cytoplasm] + 4.374 fwd efficiency r_4747_iso1_enzyme [cytoplasm] → 0.232 compartment density for c [cytoplasm] + 0.232 compartment density for cell [cell]. r_4747_iso1_enzyme concentration (µmol), encoded by DAS2 [YDR020C].
- macromolecule YDR020C (Q12084) [cytoplasm] + 4.374 fwd efficiency URIK2_iso1_enzyme [cytoplasm] → 0.232 compartment density for c [cytoplasm] + 0.232 compartment density for cell [cell]. URIK2_iso1_enzyme concentration (µmol), encoded by DAS2 [YDR020C].
- macromolecule YDR020C (Q12084) [cytoplasm] + 4.374 fwd efficiency URIK1_iso1_enzyme [cytoplasm] → 0.232 compartment density for c [cytoplasm] + 0.232 compartment density for cell [cell]. URIK1_iso1_enzyme concentration (µmol), encoded by DAS2 [YDR020C].
- 0.024 Ala-tRNA(Ala) + 0.924 GTP + 1.386 H2O + 0.008 Cys-tRNA(Cys) + 0.024 Asp-tRNA(Asp) + 0.051 Glu-tRNA(Glu) + 0.02 Phe-tRNA(Phe) + 0.026 Gly-tRNA(Gly) + 0.009 His-tRNA(His) + 0.026 Ile-tRNA(Ile) + 0.05 Lys-tRNA(Lys) + 0.041 Leu-tRNA(Leu) + 0.006 Met-tRNA(Met) + 0.023 Asn-tRNA(Asn) + 0.019 Pro-tRNA(Pro) + 0.021 Gln-tRNA(Gln) + 0.017 Arg-tRNA(Arg) + 0.029 Ser-tRNA(Ser) + 0.013 Thr-tRNA(Thr) + 0.028 Val-tRNA(Val) + 0.006 Trp-tRNA(Trp) + 0.021 Tyr-tRNA(Tyr) + 0.462 ATP → 0.024 tRNA(Ala) + 0.924 GDP + 1.386 phosphate + 1.848 H+ + 0.008 tRNA(Cys) + 0.024 tRNA(Asp) + 0.051 tRNA(Glu) + 0.02 tRNA(Phe) + 0.026 tRNA(Gly) + 0.009 tRNA(His) + 0.026 tRNA(Ile) + 0.05 tRNA(Lys) + 0.041 tRNA(Leu) + 0.006 tRNA(Met) + 0.023 tRNA(Asn) + 0.019 tRNA(Pro) + 0.021 tRNA(Gln) + 0.017 tRNA(Arg) + 0.029 tRNA(Ser) + 0.013 tRNA(Thr) + 0.028 tRNA(Val) + 0.006 tRNA(Trp) + 0.021 tRNA(Tyr) + 0.462 capacity pm_translation + 0.462 ADP + 0.0231 capacity pm_folding + macromolecule YDR023W (P07284) in the cytoplasm. production reaction for YDR023W (µmol), no gene assigned.
- macromolecule YDR023W (P07284) [cytoplasm] + 26.1454 fwd efficiency SERTRS_enzyme [cytoplasm] → 0.462 compartment density for c [cytoplasm] + 0.462 compartment density for cell [cell]. SERTRS_enzyme concentration (µmol), encoded by SES1 [YDR023W].
- 0.01 Ala-tRNA(Ala) + 0.312 GTP + 0.468 H2O + 0.002 Cys-tRNA(Cys) + 0.002 Asp-tRNA(Asp) + 0.004 Glu-tRNA(Glu) + 0.008 Phe-tRNA(Phe) + 0.009 Gly-tRNA(Gly) + 0.005 His-tRNA(His) + 0.01 Ile-tRNA(Ile) + 0.02 Lys-tRNA(Lys) + 0.005 Leu-tRNA(Leu) + 0.002 Met-tRNA(Met) + 0.007 Asn-tRNA(Asn) + 0.008 Pro-tRNA(Pro) + 0.006 Gln-tRNA(Gln) + 0.012 Arg-tRNA(Arg) + 0.009 Ser-tRNA(Ser) + 0.013 Thr-tRNA(Thr) + 0.017 Val-tRNA(Val) + 0.001 Trp-tRNA(Trp) + 0.006 Tyr-tRNA(Tyr) + 0.156 ATP → 0.01 tRNA(Ala) + 0.312 GDP + 0.468 phosphate + 0.624 H+ + 0.002 tRNA(Cys) + 0.002 tRNA(Asp) + 0.004 tRNA(Glu) + 0.008 tRNA(Phe) + 0.009 tRNA(Gly) + 0.005 tRNA(His) + 0.01 tRNA(Ile) + 0.02 tRNA(Lys) + 0.005 tRNA(Leu) + 0.002 tRNA(Met) + 0.007 tRNA(Asn) + 0.008 tRNA(Pro) + 0.006 tRNA(Gln) + 0.012 tRNA(Arg) + 0.009 tRNA(Ser) + 0.013 tRNA(Thr) + 0.017 tRNA(Val) + 0.001 tRNA(Trp) + 0.006 tRNA(Tyr) + 0.156 capacity pm_translation + 0.156 ADP + 0.0078 capacity pm_folding + macromolecule YDR025W (P0CX47) in the cytoplasm. production reaction for YDR025W (µmol), no gene assigned.
- 0.023 Ala-tRNA(Ala) + 0.74 GTP + 1.11 H2O + 0.008 Cys-tRNA(Cys) + 0.028 Asp-tRNA(Asp) + 0.025 Glu-tRNA(Glu) + 0.012 Phe-tRNA(Phe) + 0.033 Gly-tRNA(Gly) + 0.007 His-tRNA(His) + 0.029 Ile-tRNA(Ile) + 0.033 Lys-tRNA(Lys) + 0.035 Leu-tRNA(Leu) + 0.008 Met-tRNA(Met) + 0.019 Asn-tRNA(Asn) + 0.014 Pro-tRNA(Pro) + 0.012 Gln-tRNA(Gln) + 0.02 Arg-tRNA(Arg) + 0.022 Ser-tRNA(Ser) + 0.017 Thr-tRNA(Thr) + 0.015 Val-tRNA(Val) + 0.003 Trp-tRNA(Trp) + 0.007 Tyr-tRNA(Tyr) + 0.37 ATP → 0.023 tRNA(Ala) + 0.74 GDP + 1.11 phosphate + 1.48 H+ + 0.008 tRNA(Cys) + 0.028 tRNA(Asp) + 0.025 tRNA(Glu) + 0.012 tRNA(Phe) + 0.033 tRNA(Gly) + 0.007 tRNA(His) + 0.029 tRNA(Ile) + 0.033 tRNA(Lys) + 0.035 tRNA(Leu) + 0.008 tRNA(Met) + 0.019 tRNA(Asn) + 0.014 tRNA(Pro) + 0.012 tRNA(Gln) + 0.02 tRNA(Arg) + 0.022 tRNA(Ser) + 0.017 tRNA(Thr) + 0.015 tRNA(Val) + 0.003 tRNA(Trp) + 0.007 tRNA(Tyr) + 0.37 capacity pm_translation + 0.37 ADP + 0.0185 capacity pm_folding + macromolecule YDR035W (P14843) in the cytoplasm. production reaction for YDR035W (µmol), no gene assigned.
- macromolecule YDR035W (P14843) [cytoplasm] + 12.8129 fwd efficiency DDPAm_iso2_enzyme [cytoplasm] → 0.37 compartment density for c [cytoplasm] + 0.37 compartment density for cell [cell]. DDPAm_iso2_enzyme concentration (µmol), encoded by ARO3 [YDR035W].
- macromolecule YDR035W (P14843) [cytoplasm] + 21.024 fwd efficiency DDPA_iso2_enzyme [cytoplasm] → 0.37 compartment density for c [cytoplasm] + 0.37 compartment density for cell [cell]. DDPA_iso2_enzyme concentration (µmol), encoded by ARO3 [YDR035W].
- 0.034 Ala-tRNA(Ala) [cytoplasm] + GTP [cytoplasm] + 2 H2O [cytoplasm] + 0.008 Cys-tRNA(Cys) [cytoplasm] + 0.021 Asp-tRNA(Asp) [cytoplasm] + 0.031 Glu-tRNA(Glu) [cytoplasm] + 0.026 Phe-tRNA(Phe) [cytoplasm] + 0.022 Gly-tRNA(Gly) [cytoplasm] + 0.006 His-tRNA(His) [cytoplasm] + 0.027 Ile-tRNA(Ile) [cytoplasm] + 0.036 Lys-tRNA(Lys) [cytoplasm] + 0.046 Leu-tRNA(Leu) [cytoplasm] + 0.015 Met-tRNA(Met) [cytoplasm] + 0.033 Asn-tRNA(Asn) [cytoplasm] + 0.024 Pro-tRNA(Pro) [cytoplasm] + 0.02 Gln-tRNA(Gln) [cytoplasm] + 0.021 Arg-tRNA(Arg) [cytoplasm] + 0.04 Ser-tRNA(Ser) [cytoplasm] + 0.041 Thr-tRNA(Thr) [cytoplasm] + 0.028 Val-tRNA(Val) [cytoplasm] + 0.004 Trp-tRNA(Trp) [cytoplasm] + 0.017 Tyr-tRNA(Tyr) [cytoplasm] + ATP [cytoplasm] + 0.5 ATP [mitochondrion] + 0.5 H2O [mitochondrion] → 0.034 tRNA(Ala) [cytoplasm] + GDP [cytoplasm] + 2 phosphate [cytoplasm] + 2.5 H+ [cytoplasm] + 0.008 tRNA(Cys) [cytoplasm] + 0.021 tRNA(Asp) [cytoplasm] + 0.031 tRNA(Glu) [cytoplasm] + 0.026 tRNA(Phe) [cytoplasm] + 0.022 tRNA(Gly) [cytoplasm] + 0.006 tRNA(His) [cytoplasm] + 0.027 tRNA(Ile) [cytoplasm] + 0.036 tRNA(Lys) [cytoplasm] + 0.046 tRNA(Leu) [cytoplasm] + 0.015 tRNA(Met) [cytoplasm] + 0.033 tRNA(Asn) [cytoplasm] + 0.024 tRNA(Pro) [cytoplasm] + 0.02 tRNA(Gln) [cytoplasm] + 0.021 tRNA(Arg) [cytoplasm] + 0.04 tRNA(Ser) [cytoplasm] + 0.041 tRNA(Thr) [cytoplasm] + 0.028 tRNA(Val) [cytoplasm] + 0.004 tRNA(Trp) [cytoplasm] + 0.017 tRNA(Tyr) [cytoplasm] + 0.5 capacity pm_translation [cytoplasm] + ADP [cytoplasm] + 0.025 capacity pm_folding [cytoplasm] + 0.025 capacity pm_tom_translocation [cytoplasm] + 0.5 ADP [mitochondrion] + 0.5 phosphate [mitochondrion] + 0.5 H+ [mitochondrion] + 0.025 capacity pm_tim23_translocation [cytoplasm] + macromolecule YDR036C (P28817) [mitochondrion]. production reaction for YDR036C (µmol), no gene assigned.
- macromolecule YDR036C (P28817) [mitochondrion] + 19.458 fwd efficiency r_4223_enzyme [cytoplasm] → 0.5 compartment density for m [mitochondrion] + 0.5 compartment density for cell [cell]. r_4223_enzyme concentration (µmol), encoded by EHD3 [YDR036C].
- macromolecule YDR036C (P28817) [mitochondrion] + 17.1 fwd efficiency r_4762_enzyme [cytoplasm] + 17.1 rev efficiency r_4762_enzyme [cytoplasm] → 0.5 compartment density for m [mitochondrion] + 0.5 compartment density for cell [cell]. r_4762_enzyme concentration (µmol), encoded by EHD3 [YDR036C].
- 0.037 Ala-tRNA(Ala) + 1.182 GTP + 1.773 H2O + 0.009 Cys-tRNA(Cys) + 0.041 Asp-tRNA(Asp) + 0.055 Glu-tRNA(Glu) + 0.03 Phe-tRNA(Phe) + 0.033 Gly-tRNA(Gly) + 0.016 His-tRNA(His) + 0.028 Ile-tRNA(Ile) + 0.048 Lys-tRNA(Lys) + 0.052 Leu-tRNA(Leu) + 0.02 Met-tRNA(Met) + 0.021 Asn-tRNA(Asn) + 0.033 Pro-tRNA(Pro) + 0.026 Gln-tRNA(Gln) + 0.035 Arg-tRNA(Arg) + 0.023 Ser-tRNA(Ser) + 0.029 Thr-tRNA(Thr) + 0.033 Val-tRNA(Val) + 0.002 Trp-tRNA(Trp) + 0.02 Tyr-tRNA(Tyr) + 0.591 ATP → 0.037 tRNA(Ala) + 1.182 GDP + 1.773 phosphate + 2.364 H+ + 0.009 tRNA(Cys) + 0.041 tRNA(Asp) + 0.055 tRNA(Glu) + 0.03 tRNA(Phe) + 0.033 tRNA(Gly) + 0.016 tRNA(His) + 0.028 tRNA(Ile) + 0.048 tRNA(Lys) + 0.052 tRNA(Leu) + 0.02 tRNA(Met) + 0.021 tRNA(Asn) + 0.033 tRNA(Pro) + 0.026 tRNA(Gln) + 0.035 tRNA(Arg) + 0.023 tRNA(Ser) + 0.029 tRNA(Thr) + 0.033 tRNA(Val) + 0.002 tRNA(Trp) + 0.02 tRNA(Tyr) + 0.591 capacity pm_translation + 0.591 ADP + 0.02955 capacity pm_folding + macromolecule YDR037W (P15180) in the cytoplasm. production reaction for YDR037W (µmol), no gene assigned.
- macromolecule YDR037W (P15180) [cytoplasm] + 14.4872 fwd efficiency LYSTRS_enzyme [cytoplasm] → 0.591 compartment density for c [cytoplasm] + 0.591 compartment density for cell [cell]. LYSTRS_enzyme concentration (µmol), encoded by KRS1 [YDR037W].
- 0.08 Ala-tRNA(Ala) [cytoplasm] + 2.182 GTP [cytoplasm] + 7.637 H2O [cytoplasm] + 0.016 Cys-tRNA(Cys) [cytoplasm] + 0.07 Asp-tRNA(Asp) [cytoplasm] + 0.061 Glu-tRNA(Glu) [cytoplasm] + 0.052 Phe-tRNA(Phe) [cytoplasm] + 0.072 Gly-tRNA(Gly) [cytoplasm] + 0.02 His-tRNA(His) [cytoplasm] + 0.081 Ile-tRNA(Ile) [cytoplasm] + 0.063 Lys-tRNA(Lys) [cytoplasm] + 0.09 Leu-tRNA(Leu) [cytoplasm] + 0.029 Met-tRNA(Met) [cytoplasm] + 0.06 Asn-tRNA(Asn) [cytoplasm] + 0.037 Pro-tRNA(Pro) [cytoplasm] + 0.028 Gln-tRNA(Gln) [cytoplasm] + 0.041 Arg-tRNA(Arg) [cytoplasm] + 0.094 Ser-tRNA(Ser) [cytoplasm] + 0.069 Thr-tRNA(Thr) [cytoplasm] + 0.087 Val-tRNA(Val) [cytoplasm] + 0.016 Trp-tRNA(Trp) [cytoplasm] + 0.025 Tyr-tRNA(Tyr) [cytoplasm] + 0.001 Mg(2+) [cytoplasm] + 5.455 ATP [cytoplasm] + 0.001 GPI anchored protein (1 short and 1 long chain FAs) [endoplasmic reticulum] + 0.002 protein N-glycosylated [cell envelope] → 0.08 tRNA(Ala) [cytoplasm] + 2.182 GDP [cytoplasm] + 7.637 phosphate [cytoplasm] + 8.728 H+ [cytoplasm] + 0.016 tRNA(Cys) [cytoplasm] + 0.07 tRNA(Asp) [cytoplasm] + 0.061 tRNA(Glu) [cytoplasm] + 0.052 tRNA(Phe) [cytoplasm] + 0.072 tRNA(Gly) [cytoplasm] + 0.02 tRNA(His) [cytoplasm] + 0.081 tRNA(Ile) [cytoplasm] + 0.063 tRNA(Lys) [cytoplasm] + 0.09 tRNA(Leu) [cytoplasm] + 0.029 tRNA(Met) [cytoplasm] + 0.06 tRNA(Asn) [cytoplasm] + 0.037 tRNA(Pro) [cytoplasm] + 0.028 tRNA(Gln) [cytoplasm] + 0.041 tRNA(Arg) [cytoplasm] + 0.094 tRNA(Ser) [cytoplasm] + 0.069 tRNA(Thr) [cytoplasm] + 0.087 tRNA(Val) [cytoplasm] + 0.016 tRNA(Trp) [cytoplasm] + 0.025 tRNA(Tyr) [cytoplasm] + 1.091 capacity pm_translation [cytoplasm] + 5.455 ADP [cytoplasm] + 0.05455 capacity pm_folding [cytoplasm] + 0.003 protein [endoplasmic reticulum] + 1.091 capacity pm_secretion [cytoplasm] + macromolecule YDR038C (Q12691) [cell envelope]. production reaction for YDR038C (µmol), no gene assigned.
- macromolecule YDR038C (Q12691) [cell envelope] + 4.5 fwd efficiency NAabcO_iso1_enzyme [cytoplasm] → 1.091 compartment density for ce [cell envelope] + 1.091 compartment density for cell [cell]. NAabcO_iso1_enzyme concentration (µmol), encoded by ENA5 [YDR038C].
- 0.08 Ala-tRNA(Ala) [cytoplasm] + 2.182 GTP [cytoplasm] + 7.637 H2O [cytoplasm] + 0.016 Cys-tRNA(Cys) [cytoplasm] + 0.07 Asp-tRNA(Asp) [cytoplasm] + 0.061 Glu-tRNA(Glu) [cytoplasm] + 0.052 Phe-tRNA(Phe) [cytoplasm] + 0.073 Gly-tRNA(Gly) [cytoplasm] + 0.02 His-tRNA(His) [cytoplasm] + 0.082 Ile-tRNA(Ile) [cytoplasm] + 0.063 Lys-tRNA(Lys) [cytoplasm] + 0.089 Leu-tRNA(Leu) [cytoplasm] + 0.029 Met-tRNA(Met) [cytoplasm] + 0.061 Asn-tRNA(Asn) [cytoplasm] + 0.038 Pro-tRNA(Pro) [cytoplasm] + 0.028 Gln-tRNA(Gln) [cytoplasm] + 0.041 Arg-tRNA(Arg) [cytoplasm] + 0.09 Ser-tRNA(Ser) [cytoplasm] + 0.07 Thr-tRNA(Thr) [cytoplasm] + 0.087 Val-tRNA(Val) [cytoplasm] + 0.016 Trp-tRNA(Trp) [cytoplasm] + 0.025 Tyr-tRNA(Tyr) [cytoplasm] + 0.001 Mg(2+) [cytoplasm] + 5.455 ATP [cytoplasm] + 0.001 GPI anchored protein (1 short and 1 long chain FAs) [endoplasmic reticulum] + 0.002 protein N-glycosylated [cell envelope] → 0.08 tRNA(Ala) [cytoplasm] + 2.182 GDP [cytoplasm] + 7.637 phosphate [cytoplasm] + 8.728 H+ [cytoplasm] + 0.016 tRNA(Cys) [cytoplasm] + 0.07 tRNA(Asp) [cytoplasm] + 0.061 tRNA(Glu) [cytoplasm] + 0.052 tRNA(Phe) [cytoplasm] + 0.073 tRNA(Gly) [cytoplasm] + 0.02 tRNA(His) [cytoplasm] + 0.082 tRNA(Ile) [cytoplasm] + 0.063 tRNA(Lys) [cytoplasm] + 0.089 tRNA(Leu) [cytoplasm] + 0.029 tRNA(Met) [cytoplasm] + 0.061 tRNA(Asn) [cytoplasm] + 0.038 tRNA(Pro) [cytoplasm] + 0.028 tRNA(Gln) [cytoplasm] + 0.041 tRNA(Arg) [cytoplasm] + 0.09 tRNA(Ser) [cytoplasm] + 0.07 tRNA(Thr) [cytoplasm] + 0.087 tRNA(Val) [cytoplasm] + 0.016 tRNA(Trp) [cytoplasm] + 0.025 tRNA(Tyr) [cytoplasm] + 1.091 capacity pm_translation [cytoplasm] + 5.455 ADP [cytoplasm] + 0.05455 capacity pm_folding [cytoplasm] + 0.003 protein [endoplasmic reticulum] + 1.091 capacity pm_secretion [cytoplasm] + macromolecule YDR039C (Q01896) [cell envelope]. production reaction for YDR039C (µmol), no gene assigned.
- macromolecule YDR039C (Q01896) [cell envelope] + 4.5 fwd efficiency NAabcO_iso2_enzyme [cytoplasm] → 1.091 compartment density for ce [cell envelope] + 1.091 compartment density for cell [cell]. NAabcO_iso2_enzyme concentration (µmol), encoded by ENA2 [YDR039C].
- 0.079 Ala-tRNA(Ala) [cytoplasm] + 2.182 GTP [cytoplasm] + 7.637 H2O [cytoplasm] + 0.016 Cys-tRNA(Cys) [cytoplasm] + 0.07 Asp-tRNA(Asp) [cytoplasm] + 0.06 Glu-tRNA(Glu) [cytoplasm] + 0.053 Phe-tRNA(Phe) [cytoplasm] + 0.074 Gly-tRNA(Gly) [cytoplasm] + 0.022 His-tRNA(His) [cytoplasm] + 0.083 Ile-tRNA(Ile) [cytoplasm] + 0.063 Lys-tRNA(Lys) [cytoplasm] + 0.089 Leu-tRNA(Leu) [cytoplasm] + 0.03 Met-tRNA(Met) [cytoplasm] + 0.061 Asn-tRNA(Asn) [cytoplasm] + 0.038 Pro-tRNA(Pro) [cytoplasm] + 0.028 Gln-tRNA(Gln) [cytoplasm] + 0.039 Arg-tRNA(Arg) [cytoplasm] + 0.088 Ser-tRNA(Ser) [cytoplasm] + 0.072 Thr-tRNA(Thr) [cytoplasm] + 0.085 Val-tRNA(Val) [cytoplasm] + 0.016 Trp-tRNA(Trp) [cytoplasm] + 0.025 Tyr-tRNA(Tyr) [cytoplasm] + 0.001 Mg(2+) [cytoplasm] + 5.455 ATP [cytoplasm] + 0.001 GPI anchored protein (1 short and 1 long chain FAs) [endoplasmic reticulum] + 0.002 protein N-glycosylated [cell envelope] → 0.079 tRNA(Ala) [cytoplasm] + 2.182 GDP [cytoplasm] + 7.637 phosphate [cytoplasm] + 8.728 H+ [cytoplasm] + 0.016 tRNA(Cys) [cytoplasm] + 0.07 tRNA(Asp) [cytoplasm] + 0.06 tRNA(Glu) [cytoplasm] + 0.053 tRNA(Phe) [cytoplasm] + 0.074 tRNA(Gly) [cytoplasm] + 0.022 tRNA(His) [cytoplasm] + 0.083 tRNA(Ile) [cytoplasm] + 0.063 tRNA(Lys) [cytoplasm] + 0.089 tRNA(Leu) [cytoplasm] + 0.03 tRNA(Met) [cytoplasm] + 0.061 tRNA(Asn) [cytoplasm] + 0.038 tRNA(Pro) [cytoplasm] + 0.028 tRNA(Gln) [cytoplasm] + 0.039 tRNA(Arg) [cytoplasm] + 0.088 tRNA(Ser) [cytoplasm] + 0.072 tRNA(Thr) [cytoplasm] + 0.085 tRNA(Val) [cytoplasm] + 0.016 tRNA(Trp) [cytoplasm] + 0.025 tRNA(Tyr) [cytoplasm] + 1.091 capacity pm_translation [cytoplasm] + 5.455 ADP [cytoplasm] + 0.05455 capacity pm_folding [cytoplasm] + 0.003 protein [endoplasmic reticulum] + 1.091 capacity pm_secretion [cytoplasm] + macromolecule YDR040C (P13587) [cell envelope]. production reaction for YDR040C (µmol), no gene assigned.
- macromolecule YDR040C (P13587) [cell envelope] + 4.5 fwd efficiency NAabcO_iso3_enzyme [cytoplasm] → 1.091 compartment density for ce [cell envelope] + 1.091 compartment density for cell [cell]. NAabcO_iso3_enzyme concentration (µmol), encoded by ENA1 [YDR040C].
- 0.011 Ala-tRNA(Ala) [cytoplasm] + 0.406 GTP [cytoplasm] + 0.812 H2O [cytoplasm] + 0.001 Cys-tRNA(Cys) [cytoplasm] + 0.013 Asp-tRNA(Asp) [cytoplasm] + 0.011 Glu-tRNA(Glu) [cytoplasm] + 0.008 Phe-tRNA(Phe) [cytoplasm] + 0.009 Gly-tRNA(Gly) [cytoplasm] + 0.005 His-tRNA(His) [cytoplasm] + 0.012 Ile-tRNA(Ile) [cytoplasm] + 0.016 Lys-tRNA(Lys) [cytoplasm] + 0.024 Leu-tRNA(Leu) [cytoplasm] + 0.004 Met-tRNA(Met) [cytoplasm] + 0.01 Asn-tRNA(Asn) [cytoplasm] + 0.011 Pro-tRNA(Pro) [cytoplasm] + 0.006 Gln-tRNA(Gln) [cytoplasm] + 0.014 Arg-tRNA(Arg) [cytoplasm] + 0.015 Ser-tRNA(Ser) [cytoplasm] + 0.011 Thr-tRNA(Thr) [cytoplasm] + 0.01 Val-tRNA(Val) [cytoplasm] + 0.002 Trp-tRNA(Trp) [cytoplasm] + 0.01 Tyr-tRNA(Tyr) [cytoplasm] + 0.406 ATP [cytoplasm] + 0.203 ATP [mitochondrion] + 0.203 H2O [mitochondrion] → 0.011 tRNA(Ala) [cytoplasm] + 0.406 GDP [cytoplasm] + 0.812 phosphate [cytoplasm] + 1.015 H+ [cytoplasm] + 0.001 tRNA(Cys) [cytoplasm] + 0.013 tRNA(Asp) [cytoplasm] + 0.011 tRNA(Glu) [cytoplasm] + 0.008 tRNA(Phe) [cytoplasm] + 0.009 tRNA(Gly) [cytoplasm] + 0.005 tRNA(His) [cytoplasm] + 0.012 tRNA(Ile) [cytoplasm] + 0.016 tRNA(Lys) [cytoplasm] + 0.024 tRNA(Leu) [cytoplasm] + 0.004 tRNA(Met) [cytoplasm] + 0.01 tRNA(Asn) [cytoplasm] + 0.011 tRNA(Pro) [cytoplasm] + 0.006 tRNA(Gln) [cytoplasm] + 0.014 tRNA(Arg) [cytoplasm] + 0.015 tRNA(Ser) [cytoplasm] + 0.011 tRNA(Thr) [cytoplasm] + 0.01 tRNA(Val) [cytoplasm] + 0.002 tRNA(Trp) [cytoplasm] + 0.01 tRNA(Tyr) [cytoplasm] + 0.203 capacity pm_translation [cytoplasm] + 0.406 ADP [cytoplasm] + 0.01015 capacity pm_folding [cytoplasm] + 0.01015 capacity pm_tom_translocation [cytoplasm] + 0.203 ADP [mitochondrion] + 0.203 phosphate [mitochondrion] + 0.203 H+ [mitochondrion] + 0.01015 capacity pm_tim23_translocation [cytoplasm] + macromolecule YDR041W (Q03201) [mitochondrion]. production reaction for YDR041W (µmol), no gene assigned.
- 0.018 Ala-tRNA(Ala) + 0.656 GTP + 0.984 H2O + 0.003 Cys-tRNA(Cys) + 0.023 Asp-tRNA(Asp) + 0.021 Glu-tRNA(Glu) + 0.015 Phe-tRNA(Phe) + 0.026 Gly-tRNA(Gly) + 0.012 His-tRNA(His) + 0.014 Ile-tRNA(Ile) + 0.019 Lys-tRNA(Lys) + 0.025 Leu-tRNA(Leu) + 0.008 Met-tRNA(Met) + 0.009 Asn-tRNA(Asn) + 0.022 Pro-tRNA(Pro) + 0.016 Gln-tRNA(Gln) + 0.021 Arg-tRNA(Arg) + 0.013 Ser-tRNA(Ser) + 0.024 Thr-tRNA(Thr) + 0.017 Val-tRNA(Val) + 0.008 Trp-tRNA(Trp) + 0.014 Tyr-tRNA(Tyr) + 0.328 ATP → 0.018 tRNA(Ala) + 0.656 GDP + 0.984 phosphate + 1.312 H+ + 0.003 tRNA(Cys) + 0.023 tRNA(Asp) + 0.021 tRNA(Glu) + 0.015 tRNA(Phe) + 0.026 tRNA(Gly) + 0.012 tRNA(His) + 0.014 tRNA(Ile) + 0.019 tRNA(Lys) + 0.025 tRNA(Leu) + 0.008 tRNA(Met) + 0.009 tRNA(Asn) + 0.022 tRNA(Pro) + 0.016 tRNA(Gln) + 0.021 tRNA(Arg) + 0.013 tRNA(Ser) + 0.024 tRNA(Thr) + 0.017 tRNA(Val) + 0.008 tRNA(Trp) + 0.014 tRNA(Tyr) + 0.328 capacity pm_translation + 0.328 ADP + 0.0164 capacity pm_folding + macromolecule YDR044W (P11353) in the cytoplasm. production reaction for YDR044W (µmol), no gene assigned.
- macromolecule YDR044W (P11353) [cytoplasm] + 0.903304 fwd efficiency CPPPGO_enzyme [cytoplasm] → 0.328 compartment density for c [cytoplasm] + 0.328 compartment density for cell [cell]. CPPPGO_enzyme concentration (µmol), encoded by HEM13 [YDR044W].
- 0.003 Ala-tRNA(Ala) [cytoplasm] + 0.22 GTP [cytoplasm] + 0.33 H2O [cytoplasm] + 0.008 Cys-tRNA(Cys) [cytoplasm] + 0.008 Asp-tRNA(Asp) [cytoplasm] + 0.007 Glu-tRNA(Glu) [cytoplasm] + 0.005 Phe-tRNA(Phe) [cytoplasm] + 0.009 Gly-tRNA(Gly) [cytoplasm] + 0.001 His-tRNA(His) [cytoplasm] + 0.005 Ile-tRNA(Ile) [cytoplasm] + 0.006 Lys-tRNA(Lys) [cytoplasm] + 0.007 Leu-tRNA(Leu) [cytoplasm] + 0.003 Met-tRNA(Met) [cytoplasm] + 0.006 Asn-tRNA(Asn) [cytoplasm] + 0.006 Pro-tRNA(Pro) [cytoplasm] + 0.004 Gln-tRNA(Gln) [cytoplasm] + 0.005 Arg-tRNA(Arg) [cytoplasm] + 0.007 Ser-tRNA(Ser) [cytoplasm] + 0.007 Thr-tRNA(Thr) [cytoplasm] + 0.005 Val-tRNA(Val) [cytoplasm] + 0.002 Trp-tRNA(Trp) [cytoplasm] + 0.006 Tyr-tRNA(Tyr) [cytoplasm] + 0.11 ATP [cytoplasm] → 0.003 tRNA(Ala) [cytoplasm] + 0.22 GDP [cytoplasm] + 0.33 phosphate [cytoplasm] + 0.44 H+ [cytoplasm] + 0.008 tRNA(Cys) [cytoplasm] + 0.008 tRNA(Asp) [cytoplasm] + 0.007 tRNA(Glu) [cytoplasm] + 0.005 tRNA(Phe) [cytoplasm] + 0.009 tRNA(Gly) [cytoplasm] + 0.001 tRNA(His) [cytoplasm] + 0.005 tRNA(Ile) [cytoplasm] + 0.006 tRNA(Lys) [cytoplasm] + 0.007 tRNA(Leu) [cytoplasm] + 0.003 tRNA(Met) [cytoplasm] + 0.006 tRNA(Asn) [cytoplasm] + 0.006 tRNA(Pro) [cytoplasm] + 0.004 tRNA(Gln) [cytoplasm] + 0.005 tRNA(Arg) [cytoplasm] + 0.007 tRNA(Ser) [cytoplasm] + 0.007 tRNA(Thr) [cytoplasm] + 0.005 tRNA(Val) [cytoplasm] + 0.002 tRNA(Trp) [cytoplasm] + 0.006 tRNA(Tyr) [cytoplasm] + 0.11 capacity pm_translation [cytoplasm] + 0.11 ADP [cytoplasm] + 0.0055 capacity pm_folding [cytoplasm] + macromolecule YDR045C (Q04307) [nucleus]. production reaction for YDR045C (µmol), no gene assigned.
- 0.045 Ala-tRNA(Ala) [cytoplasm] + 1.208 GTP [cytoplasm] + 4.228 H2O [cytoplasm] + 0.009 Cys-tRNA(Cys) [cytoplasm] + 0.02 Asp-tRNA(Asp) [cytoplasm] + 0.029 Glu-tRNA(Glu) [cytoplasm] + 0.043 Phe-tRNA(Phe) [cytoplasm] + 0.048 Gly-tRNA(Gly) [cytoplasm] + 0.011 His-tRNA(His) [cytoplasm] + 0.044 Ile-tRNA(Ile) [cytoplasm] + 0.028 Lys-tRNA(Lys) [cytoplasm] + 0.052 Leu-tRNA(Leu) [cytoplasm] + 0.021 Met-tRNA(Met) [cytoplasm] + 0.029 Asn-tRNA(Asn) [cytoplasm] + 0.02 Pro-tRNA(Pro) [cytoplasm] + 0.013 Gln-tRNA(Gln) [cytoplasm] + 0.025 Arg-tRNA(Arg) [cytoplasm] + 0.053 Ser-tRNA(Ser) [cytoplasm] + 0.027 Thr-tRNA(Thr) [cytoplasm] + 0.05 Val-tRNA(Val) [cytoplasm] + 0.01 Trp-tRNA(Trp) [cytoplasm] + 0.027 Tyr-tRNA(Tyr) [cytoplasm] + 3.02 ATP [cytoplasm] + 0.001 GPI anchored protein (1 short and 1 long chain FAs) [endoplasmic reticulum] + 0.002 protein N-glycosylated [cell envelope] → 0.045 tRNA(Ala) [cytoplasm] + 1.208 GDP [cytoplasm] + 4.228 phosphate [cytoplasm] + 4.832 H+ [cytoplasm] + 0.009 tRNA(Cys) [cytoplasm] + 0.02 tRNA(Asp) [cytoplasm] + 0.029 tRNA(Glu) [cytoplasm] + 0.043 tRNA(Phe) [cytoplasm] + 0.048 tRNA(Gly) [cytoplasm] + 0.011 tRNA(His) [cytoplasm] + 0.044 tRNA(Ile) [cytoplasm] + 0.028 tRNA(Lys) [cytoplasm] + 0.052 tRNA(Leu) [cytoplasm] + 0.021 tRNA(Met) [cytoplasm] + 0.029 tRNA(Asn) [cytoplasm] + 0.02 tRNA(Pro) [cytoplasm] + 0.013 tRNA(Gln) [cytoplasm] + 0.025 tRNA(Arg) [cytoplasm] + 0.053 tRNA(Ser) [cytoplasm] + 0.027 tRNA(Thr) [cytoplasm] + 0.05 tRNA(Val) [cytoplasm] + 0.01 tRNA(Trp) [cytoplasm] + 0.027 tRNA(Tyr) [cytoplasm] + 0.604 capacity pm_translation [cytoplasm] + 3.02 ADP [cytoplasm] + 0.0302 capacity pm_folding [cytoplasm] + 0.003 protein [endoplasmic reticulum] + 0.604 capacity pm_secretion [cytoplasm] + macromolecule YDR046C (P41815) [cell envelope]. production reaction for YDR046C (µmol), no gene assigned.
- macromolecule YDR046C (P41815) [cell envelope] → 0.604 compartment density for ce [cell envelope] + 0.604 compartment density for cell [cell]. LEUt2r_iso4_enzyme concentration (µmol), encoded by BAP3 [YDR046C].
- macromolecule YDR046C (P41815) [cell envelope] + 45 fwd efficiency THRtm_iso1_enzyme [cytoplasm] → 0.604 compartment density for ce [cell envelope] + 0.604 compartment density for cell [cell]. THRtm_iso1_enzyme concentration (µmol), encoded by BAP3 [YDR046C].
- macromolecule YDR046C (P41815) [cell envelope] → 0.604 compartment density for ce [cell envelope] + 0.604 compartment density for cell [cell]. TYRt2r_iso4_enzyme concentration (µmol), encoded by BAP3 [YDR046C].
- macromolecule YDR046C (P41815) [cell envelope] → 0.604 compartment density for ce [cell envelope] + 0.604 compartment density for cell [cell]. ILEt2r_iso4_enzyme concentration (µmol), encoded by BAP3 [YDR046C].
- macromolecule YDR046C (P41815) [cell envelope] → 0.604 compartment density for ce [cell envelope] + 0.604 compartment density for cell [cell]. TRPt2r_iso3_enzyme concentration (µmol), encoded by BAP3 [YDR046C].
- macromolecule YDR046C (P41815) [cell envelope] → 0.604 compartment density for ce [cell envelope] + 0.604 compartment density for cell [cell]. PHEt2r_iso3_enzyme concentration (µmol), encoded by BAP3 [YDR046C].
- macromolecule YDR046C (P41815) [cell envelope] + 135 fwd efficiency LEUtm_iso1_enzyme [cytoplasm] + 135 rev efficiency LEUtm_iso1_enzyme [cytoplasm] → 0.604 compartment density for ce [cell envelope] + 0.604 compartment density for cell [cell]. LEUtm_iso1_enzyme concentration (µmol), encoded by BAP3 [YDR046C].
- macromolecule YDR046C (P41815) [cell envelope] → 0.604 compartment density for ce [cell envelope] + 0.604 compartment density for cell [cell]. VALt2r_iso4_enzyme concentration (µmol), encoded by BAP3 [YDR046C].
- macromolecule YDR046C (P41815) [cell envelope] + 235.041 fwd efficiency METtm_iso1_enzyme [cytoplasm] → 0.604 compartment density for ce [cell envelope] + 0.604 compartment density for cell [cell]. METtm_iso1_enzyme concentration (µmol), encoded by BAP3 [YDR046C].
- macromolecule YDR046C (P41815) [cell envelope] → 0.604 compartment density for ce [cell envelope] + 0.604 compartment density for cell [cell]. METt2r_iso3_enzyme concentration (µmol), encoded by BAP3 [YDR046C].
- macromolecule YDR046C (P41815) [cell envelope] → 0.604 compartment density for ce [cell envelope] + 0.604 compartment density for cell [cell]. CYSt2r_iso4_enzyme concentration (µmol), encoded by BAP3 [YDR046C].
- 0.02 Ala-tRNA(Ala) + 0.724 GTP + 1.086 H2O + 0.006 Cys-tRNA(Cys) + 0.02 Asp-tRNA(Asp) + 0.026 Glu-tRNA(Glu) + 0.021 Phe-tRNA(Phe) + 0.029 Gly-tRNA(Gly) + 0.006 His-tRNA(His) + 0.025 Ile-tRNA(Ile) + 0.024 Lys-tRNA(Lys) + 0.031 Leu-tRNA(Leu) + 0.014 Met-tRNA(Met) + 0.01 Asn-tRNA(Asn) + 0.021 Pro-tRNA(Pro) + 0.016 Gln-tRNA(Gln) + 0.021 Arg-tRNA(Arg) + 0.016 Ser-tRNA(Ser) + 0.011 Thr-tRNA(Thr) + 0.027 Val-tRNA(Val) + 0.008 Trp-tRNA(Trp) + 0.01 Tyr-tRNA(Tyr) + 0.362 ATP → 0.02 tRNA(Ala) + 0.724 GDP + 1.086 phosphate + 1.448 H+ + 0.006 tRNA(Cys) + 0.02 tRNA(Asp) + 0.026 tRNA(Glu) + 0.021 tRNA(Phe) + 0.029 tRNA(Gly) + 0.006 tRNA(His) + 0.025 tRNA(Ile) + 0.024 tRNA(Lys) + 0.031 tRNA(Leu) + 0.014 tRNA(Met) + 0.01 tRNA(Asn) + 0.021 tRNA(Pro) + 0.016 tRNA(Gln) + 0.021 tRNA(Arg) + 0.016 tRNA(Ser) + 0.011 tRNA(Thr) + 0.027 tRNA(Val) + 0.008 tRNA(Trp) + 0.01 tRNA(Tyr) + 0.362 capacity pm_translation + 0.362 ADP + 0.0181 capacity pm_folding + macromolecule YDR047W (P32347) in the cytoplasm. production reaction for YDR047W (µmol), no gene assigned.
- macromolecule YDR047W (P32347) [cytoplasm] + 0.935074 fwd efficiency UPPDC1_enzyme [cytoplasm] → 0.362 compartment density for c [cytoplasm] + 0.362 compartment density for cell [cell]. UPPDC1_enzyme concentration (µmol), encoded by HEM12 [YDR047W].
- 0.025 Ala-tRNA(Ala) + 0.496 GTP + 0.744 H2O + 0.002 Cys-tRNA(Cys) + 0.015 Asp-tRNA(Asp) + 0.017 Glu-tRNA(Glu) + 0.011 Phe-tRNA(Phe) + 0.022 Gly-tRNA(Gly) + 0.003 His-tRNA(His) + 0.015 Ile-tRNA(Ile) + 0.021 Lys-tRNA(Lys) + 0.019 Leu-tRNA(Leu) + 0.001 Met-tRNA(Met) + 0.012 Asn-tRNA(Asn) + 0.007 Pro-tRNA(Pro) + 0.007 Gln-tRNA(Gln) + 0.008 Arg-tRNA(Arg) + 0.016 Ser-tRNA(Ser) + 0.012 Thr-tRNA(Thr) + 0.026 Val-tRNA(Val) + 0.003 Trp-tRNA(Trp) + 0.006 Tyr-tRNA(Tyr) + 0.248 ATP → 0.025 tRNA(Ala) + 0.496 GDP + 0.744 phosphate + 0.992 H+ + 0.002 tRNA(Cys) + 0.015 tRNA(Asp) + 0.017 tRNA(Glu) + 0.011 tRNA(Phe) + 0.022 tRNA(Gly) + 0.003 tRNA(His) + 0.015 tRNA(Ile) + 0.021 tRNA(Lys) + 0.019 tRNA(Leu) + 0.001 tRNA(Met) + 0.012 tRNA(Asn) + 0.007 tRNA(Pro) + 0.007 tRNA(Gln) + 0.008 tRNA(Arg) + 0.016 tRNA(Ser) + 0.012 tRNA(Thr) + 0.026 tRNA(Val) + 0.003 tRNA(Trp) + 0.006 tRNA(Tyr) + 0.248 capacity pm_translation + 0.248 ADP + 0.0124 capacity pm_folding + macromolecule YDR050C (P00942) in the cytoplasm. production reaction for YDR050C (µmol), no gene assigned.
- macromolecule YDR050C (P00942) [cytoplasm] + 54.5184 fwd efficiency TPI_enzyme [cytoplasm] + 16.3555 rev efficiency TPI_enzyme [cytoplasm] → 0.248 compartment density for c [cytoplasm] + 0.248 compartment density for cell [cell]. TPI_enzyme concentration (µmol), encoded by TPI1 [YDR050C].
- 0.01 Ala-tRNA(Ala) [cytoplasm] + 0.652 GTP [cytoplasm] + 1.304 H2O [cytoplasm] + 0.008 Cys-tRNA(Cys) [cytoplasm] + 0.024 Asp-tRNA(Asp) [cytoplasm] + 0.013 Glu-tRNA(Glu) [cytoplasm] + 0.016 Phe-tRNA(Phe) [cytoplasm] + 0.016 Gly-tRNA(Gly) [cytoplasm] + 0.007 His-tRNA(His) [cytoplasm] + 0.025 Ile-tRNA(Ile) [cytoplasm] + 0.032 Lys-tRNA(Lys) [cytoplasm] + 0.029 Leu-tRNA(Leu) [cytoplasm] + 0.008 Met-tRNA(Met) [cytoplasm] + 0.024 Asn-tRNA(Asn) [cytoplasm] + 0.013 Pro-tRNA(Pro) [cytoplasm] + 0.007 Gln-tRNA(Gln) [cytoplasm] + 0.01 Arg-tRNA(Arg) [cytoplasm] + 0.024 Ser-tRNA(Ser) [cytoplasm] + 0.018 Thr-tRNA(Thr) [cytoplasm] + 0.021 Val-tRNA(Val) [cytoplasm] + 0.006 Trp-tRNA(Trp) [cytoplasm] + 0.015 Tyr-tRNA(Tyr) [cytoplasm] + 0.652 ATP [cytoplasm] + 0.326 ATP [mitochondrion] + 0.326 H2O [mitochondrion] → 0.01 tRNA(Ala) [cytoplasm] + 0.652 GDP [cytoplasm] + 1.304 phosphate [cytoplasm] + 1.63 H+ [cytoplasm] + 0.008 tRNA(Cys) [cytoplasm] + 0.024 tRNA(Asp) [cytoplasm] + 0.013 tRNA(Glu) [cytoplasm] + 0.016 tRNA(Phe) [cytoplasm] + 0.016 tRNA(Gly) [cytoplasm] + 0.007 tRNA(His) [cytoplasm] + 0.025 tRNA(Ile) [cytoplasm] + 0.032 tRNA(Lys) [cytoplasm] + 0.029 tRNA(Leu) [cytoplasm] + 0.008 tRNA(Met) [cytoplasm] + 0.024 tRNA(Asn) [cytoplasm] + 0.013 tRNA(Pro) [cytoplasm] + 0.007 tRNA(Gln) [cytoplasm] + 0.01 tRNA(Arg) [cytoplasm] + 0.024 tRNA(Ser) [cytoplasm] + 0.018 tRNA(Thr) [cytoplasm] + 0.021 tRNA(Val) [cytoplasm] + 0.006 tRNA(Trp) [cytoplasm] + 0.015 tRNA(Tyr) [cytoplasm] + 0.326 capacity pm_translation [cytoplasm] + 0.652 ADP [cytoplasm] + 0.0163 capacity pm_folding [cytoplasm] + 0.0163 capacity pm_tom_translocation [cytoplasm] + 0.326 ADP [mitochondrion] + 0.326 phosphate [mitochondrion] + 0.326 H+ [mitochondrion] + 0.0163 capacity pm_tim23_translocation [cytoplasm] + macromolecule YDR058C (P54857) [mitochondrion]. production reaction for YDR058C (µmol), no gene assigned.
- macromolecule YDR058C (P54857) [mitochondrion] + 168.606 fwd efficiency r_3305_enzyme [cytoplasm] → 0.326 compartment density for m [mitochondrion] + 0.326 compartment density for cell [cell]. r_3305_enzyme concentration (µmol), encoded by TGL2 [YDR058C].
- macromolecule YDR058C (P54857) [mitochondrion] + 168.606 fwd efficiency r_3306_enzyme [cytoplasm] → 0.326 compartment density for m [mitochondrion] + 0.326 compartment density for cell [cell]. r_3306_enzyme concentration (µmol), encoded by TGL2 [YDR058C].
- macromolecule YDR058C (P54857) [mitochondrion] + 168.606 fwd efficiency r_3304_enzyme [cytoplasm] → 0.326 compartment density for m [mitochondrion] + 0.326 compartment density for cell [cell]. r_3304_enzyme concentration (µmol), encoded by TGL2 [YDR058C].
- macromolecule YDR058C (P54857) [mitochondrion] + 168.606 fwd efficiency r_3307_enzyme [cytoplasm] → 0.326 compartment density for m [mitochondrion] + 0.326 compartment density for cell [cell]. r_3307_enzyme concentration (µmol), encoded by TGL2 [YDR058C].
- 0.031 Ala-tRNA(Ala) [cytoplasm] + 1.122 GTP [cytoplasm] + 1.683 H2O [cytoplasm] + 0.014 Cys-tRNA(Cys) [cytoplasm] + 0.033 Asp-tRNA(Asp) [cytoplasm] + 0.029 Glu-tRNA(Glu) [cytoplasm] + 0.024 Phe-tRNA(Phe) [cytoplasm] + 0.041 Gly-tRNA(Gly) [cytoplasm] + 0.012 His-tRNA(His) [cytoplasm] + 0.039 Ile-tRNA(Ile) [cytoplasm] + 0.033 Lys-tRNA(Lys) [cytoplasm] + 0.058 Leu-tRNA(Leu) [cytoplasm] + 0.014 Met-tRNA(Met) [cytoplasm] + 0.019 Asn-tRNA(Asn) [cytoplasm] + 0.03 Pro-tRNA(Pro) [cytoplasm] + 0.017 Gln-tRNA(Gln) [cytoplasm] + 0.034 Arg-tRNA(Arg) [cytoplasm] + 0.04 Ser-tRNA(Ser) [cytoplasm] + 0.029 Thr-tRNA(Thr) [cytoplasm] + 0.034 Val-tRNA(Val) [cytoplasm] + 0.004 Trp-tRNA(Trp) [cytoplasm] + 0.026 Tyr-tRNA(Tyr) [cytoplasm] + 0.001 pyridoxal 5'-phosphate [cytoplasm] + 0.561 ATP [cytoplasm] → 0.031 tRNA(Ala) [cytoplasm] + 1.122 GDP [cytoplasm] + 1.683 phosphate [cytoplasm] + 2.244 H+ [cytoplasm] + 0.014 tRNA(Cys) [cytoplasm] + 0.033 tRNA(Asp) [cytoplasm] + 0.029 tRNA(Glu) [cytoplasm] + 0.024 tRNA(Phe) [cytoplasm] + 0.041 tRNA(Gly) [cytoplasm] + 0.012 tRNA(His) [cytoplasm] + 0.039 tRNA(Ile) [cytoplasm] + 0.033 tRNA(Lys) [cytoplasm] + 0.058 tRNA(Leu) [cytoplasm] + 0.014 tRNA(Met) [cytoplasm] + 0.019 tRNA(Asn) [cytoplasm] + 0.03 tRNA(Pro) [cytoplasm] + 0.017 tRNA(Gln) [cytoplasm] + 0.034 tRNA(Arg) [cytoplasm] + 0.04 tRNA(Ser) [cytoplasm] + 0.029 tRNA(Thr) [cytoplasm] + 0.034 tRNA(Val) [cytoplasm] + 0.004 tRNA(Trp) [cytoplasm] + 0.026 tRNA(Tyr) [cytoplasm] + 0.561 capacity pm_translation [cytoplasm] + 0.561 ADP [cytoplasm] + 0.02805 capacity pm_folding [cytoplasm] + macromolecule YDR062W (P40970) [endoplasmic reticulum]. production reaction for YDR062W (µmol), no gene assigned.
- macromolecule YDR062W (P40970) [endoplasmic reticulum] + macromolecule YMR296C (P25045) [endoplasmic reticulum] + 1.02567 fwd efficiency r_0993_iso2_enzyme [cytoplasm] → 1.119 compartment density for er [endoplasmic reticulum] + 1.119 compartment density for cell [cell]. r_0993_iso2_enzyme concentration (µmol), encoded by LCB2 [YDR062W] and LCB1 [YMR296C].
- 0.015 Ala-tRNA(Ala) + 0.302 GTP + 0.453 H2O + 0.004 Asp-tRNA(Asp) + 0.007 Glu-tRNA(Glu) + 0.002 Phe-tRNA(Phe) + 0.008 Gly-tRNA(Gly) + 0.004 His-tRNA(His) + 0.013 Ile-tRNA(Ile) + 0.013 Lys-tRNA(Lys) + 0.014 Leu-tRNA(Leu) + 0.003 Met-tRNA(Met) + 0.006 Asn-tRNA(Asn) + 0.007 Pro-tRNA(Pro) + 0.003 Gln-tRNA(Gln) + 0.014 Arg-tRNA(Arg) + 0.014 Ser-tRNA(Ser) + 0.005 Thr-tRNA(Thr) + 0.01 Val-tRNA(Val) + 0.002 Trp-tRNA(Trp) + 0.007 Tyr-tRNA(Tyr) + 0.151 ATP → 0.015 tRNA(Ala) + 0.302 GDP + 0.453 phosphate + 0.604 H+ + 0.004 tRNA(Asp) + 0.007 tRNA(Glu) + 0.002 tRNA(Phe) + 0.008 tRNA(Gly) + 0.004 tRNA(His) + 0.013 tRNA(Ile) + 0.013 tRNA(Lys) + 0.014 tRNA(Leu) + 0.003 tRNA(Met) + 0.006 tRNA(Asn) + 0.007 tRNA(Pro) + 0.003 tRNA(Gln) + 0.014 tRNA(Arg) + 0.014 tRNA(Ser) + 0.005 tRNA(Thr) + 0.01 tRNA(Val) + 0.002 tRNA(Trp) + 0.007 tRNA(Tyr) + 0.151 capacity pm_translation + 0.151 ADP + 0.00755 capacity pm_folding + macromolecule YDR064W (P05756) in the cytoplasm. production reaction for YDR064W (µmol), no gene assigned.